Mada85 (Talon-Jost/SynCom): NADH to cytochrome bd oxidase electron transfer I
Organism: an organism or community that the file does not name
13 reactions and 5 genes.

reaction | equation | compartment | EC | gene rule | PMID
quinone reductase | H+ + NADH + Menaquinone 7 → NAD + mql7 | cytosol | 7.1.1.2, 1.6.5.3 | gnl_DSMZ_unitig_0_quiver_consensus_2405887_2404514 or gnl_DSMZ_unitig_0_quiver_consensus_3115298_3113712 | -
NADH:ubiquinone oxidoreductase | H+ + NADH + Q → NAD + QH2 | cytosol | 7.1.1.2, 1.6.5.3 | (gnl_DSMZ_unitig_0_quiver_consensus_460468_461709 and gnl_DSMZ_unitig_0_quiver_consensus_464285_465196 and gnl_DSMZ_unitig_0_quiver_consensus_469077_470651) or gnl_DSMZ_unitig_0_quiver_consensus_3115298_3113712 | -
NADH dehydrogenase (ubiquinone-8 & 3 protons) (periplasm) | 5 H+ [cytosol] + NADH [cytosol] + Ubiquinone-8 [cytosol] ⇌ NAD [cytosol] + 4 H+ [extracellular space] + Ubiquinol-8 [cytosol] | several | 7.1.1.2, 1.6.5.3 | gnl_DSMZ_unitig_0_quiver_consensus_3115298_3113712 | -
dihydronicotinamide adenine dinucleotide-coenzyme Q reductase | H+ + NADH + Ubiquinone-8 → NAD + Ubiquinol-8 | cytosol | 7.1.1.2, 1.6.5.3 | gnl_DSMZ_unitig_0_quiver_consensus_3115298_3113712 | -
Complex I dehydrogenase | H+ + NADH + Ubiquinone-6 → NAD + Ubiquinol-6 | cytosol | 7.1.1.2, 1.6.5.3 | gnl_DSMZ_unitig_0_quiver_consensus_3115298_3113712 | -
NADH dehydrogenase (menaquinone-7 & 4 protons) | 5 H+ [cytosol] + NADH [cytosol] + Menaquinone 7 [cytosol] → NAD [cytosol] + 4 H+ [extracellular space] + mql7 [cytosol] | several | 7.1.1.2, 1.6.5.3 | gnl_DSMZ_unitig_0_quiver_consensus_3115298_3113712 | -
NADH dehydrogenase (methylmenaquinone-7 & 4 protons) | 5 H+ [cytosol] + NADH [cytosol] + methylmenaquinone 7 [cytosol] ⇌ NAD [cytosol] + 4 H+ [extracellular space] + methymenaquinol 7 [cytosol] | several | 7.1.1.2, 1.6.5.3 | gnl_DSMZ_unitig_0_quiver_consensus_3115298_3113712 | -
NADH dehydrogenase (menaquinone-8 & 0 protons) | H+ + NADH + Menaquinone 8 → NAD + Menaquinol 8 | cytosol | 7.1.1.2, 1.6.5.3 | gnl_DSMZ_unitig_0_quiver_consensus_3115298_3113712 | -
NADH dehydrogenase (menaquinone-8 & 3 protons) (periplasm) | NAD [cytosol] + 3 H+ [extracellular space] + Menaquinol 8 [cytosol] → 4 H+ [cytosol] + NADH [cytosol] + Menaquinone 8 [cytosol] | several | 7.1.1.2, 1.6.5.3 | gnl_DSMZ_unitig_0_quiver_consensus_3115298_3113712 | -
NADH dehydrogenase (menaquinone-8 & 2 protons) | 3 H+ [cytosol] + NADH [cytosol] + Menaquinone 8 [cytosol] → NAD [cytosol] + 2 H+ [extracellular space] + Menaquinol 8 [cytosol] | several | 7.1.1.2, 1.6.5.3 | gnl_DSMZ_unitig_0_quiver_consensus_3115298_3113712 | -
NADH dehydrogenase (demethylmenaquinone-8 & 3 protons) (periplasm) | NAD [cytosol] + 3 H+ [extracellular space] + 2-Demethylmenaquinol 8 [cytosol] → 4 H+ [cytosol] + NADH [cytosol] + 2-Demethylmenaquinone 8 [cytosol] | several | 7.1.1.2, 1.6.5.3 | gnl_DSMZ_unitig_0_quiver_consensus_3115298_3113712 | -
quinone reductase | H+ + NADH + 2-Demethylmenaquinone 8 → NAD + 2-Demethylmenaquinol 8 | cytosol | 7.1.1.2, 1.6.5.3 | gnl_DSMZ_unitig_0_quiver_consensus_2405887_2404514 or gnl_DSMZ_unitig_0_quiver_consensus_3115298_3113712 | -
NADH dehydrogenase (demethylmenaquinone-8 & 2.8 protons) | 3.8 H+ [cytosol] + NADH [cytosol] + 2-Demethylmenaquinone 8 [cytosol] → NAD [cytosol] + 2.8 H+ [extracellular space] + 2-Demethylmenaquinol 8 [cytosol] | several | 7.1.1.2, 1.6.5.3 | gnl_DSMZ_unitig_0_quiver_consensus_3115298_3113712 | -